Organism: Bos taurus
Category: Metabolic
Propagated by homology from PW019847

## Description
A triglyceride (TG, triacylglycerol, TAG, or triacylglyceride) is an ester derived from glycerol and three fatty acids. Triglycerides are the main constituents of body fat in humans and other animals, as well as vegetable fat. They are also present in the blood to enable the bidirectional transference of adipose fat and blood glucose from the liver, and are a major component of human skin oils (Wikipedia). De novo biosynthesis of triglycerides is also known as the phosphatidic acid pathway, and it is mainly associated with the liver and adipose tissue. All membrane-localized enzymes are coloured dark green in the image. First, dihydroxyacetone phosphate (or glycerone phosphate) from glycolysis is used by the cytosolic enzyme glycerol-3-phosphate dehydrogenase [NAD(+)] to synthesize sn-glycerol 3-phosphate. Second, the mitochondrial outer membrane enzyme glycerol-3-phosphate acyltransferase esterifies an acyl-group to the sn-1 position of sn-glycerol 3-phosphate to form 1-acyl-sn-glycerol 3-phosphate (lysophosphatidic acid or LPA). The next three steps are localized to the endoplasmic reticulum membrane. The enzyme 1-acyl-sn-glycerol-3-phosphate acyltransferase converts LPA into phosphatidic acid (1,2-diacyl-sn-glycerol 3-phosphate) by esterifying an acyl-group to the sn-2 position of the glycerol backbone. Next, magnesium-dependent phosphatidate phosphatase catalyzes the conversion of phosphatidic acid into diacylglycerol. Last, the enzyme diacylglycerol O-acyltransferase synthesizes triacylglycerol from diacylglycerol and a fatty acyl-CoA.

## Steps
1. NADH + Dihydroxyacetone phosphate + Hydrogen Ion => NAD + Glycerol 3-phosphate; catalysed by Glycerol-3-phosphate dehydrogenase [NAD(+)], cytoplasmic (GPD1)
2. Eicosanoyl-CoA + Glycerol 3-phosphate => Coenzyme A + LPA(20:0/0:0); catalysed by Dihydroxyacetone phosphate acyltransferase (GNPAT)
3. Transport: LPA(20:0/0:0) [Mitochondrial Outer Membrane] => LPA(20:0/0:0) [Endoplasmic Reticulum Membrane]
4. Eicosanoyl-CoA + LPA(20:0/0:0) => Coenzyme A + PA(20:0/20:0); catalysed by 1-acyl-sn-glycerol-3-phosphate acyltransferase alpha (AGPAT1)
5. Water + PA(20:0/20:0) => DG(20:0/20:0/0:0) + Phosphate; catalysed by Lipin 1 (LPIN1)
6. Eicosapentaenoyl-CoA + DG(20:0/20:0/0:0) => Coenzyme A + TG(20:0/20:0/20:5(5Z,8Z,11Z,14Z,17Z)); catalysed by Diacylglycerol O-acyltransferase 1 (DGAT1)

## Linked pathways
Glycolysis via Dihydroxyacetone phosphate

## Proteins
Glycerol-3-phosphate dehydrogenase [NAD(+)], cytoplasmic (GPD1, Q5EA88); Dihydroxyacetone phosphate acyltransferase (GNPAT, A4IF87); Lipin 1 (LPIN1, E1BPE8); Diacylglycerol O-acyltransferase 1 (DGAT1, Q8MK44); 1-acyl-sn-glycerol-3-phosphate acyltransferase alpha (AGPAT1, Q95JH2)

## Metabolites
Coenzyme A; DG(20:0/20:0/0:0); Dihydroxyacetone phosphate; Eicosanoyl-CoA; Eicosapentaenoyl-CoA; Glycerol 3-phosphate; Hydrogen Ion; LPA(20:0/0:0); NAD; NADH; PA(20:0/20:0); Phosphate; TG(20:0/20:0/20:5(5Z,8Z,11Z,14Z,17Z)); Water

## References
PMID 8944226

Pathway: De Novo Triacylglycerol Biosynthesis TG(20:0/20:0/20:5(5Z,8Z,11Z,14Z,17Z)) (SMP0076189, PW077205)